One subsystem of AGORA2 Bacteroides intestinalis KLE1704, a genome-scale metabolic model of Bacteroides intestinalis KLE1704, version 2.01: 4 reactions and 6 genes.

- L-alanine + proton + Pimeloyl-CoA <-> 8-Amino-7-oxononanoate + Carbon dioxide + Coenzyme A in the cytosol. 8-amino-7-oxononanoate synthase (EC 2.3.1.47), encoded by Bacteroides_intestinalis_KLE1704__.RAST.CDS.1225 or Bacteroides_intestinalis_KLE1704__.RAST.CDS.4846.
- 8-Amino-7-oxononanoate + S-Adenosyl-L-methionine <-> S-Adenosyl-4-methylthio-2-oxobutanoate + 7,8-Diaminononanoate in the cytosol. adenosylmethionine-8-amino-7-oxononanoate transaminase (EC 2.6.1.62), encoded by Bacteroides_intestinalis_KLE1704__.RAST.CDS.1226.
- ATP + Carbon dioxide + 7,8-Diaminononanoate -> ADP + Dethiobiotin + 3 proton + hydrogenphosphate in the cytosol. dethiobiotin synthase (EC 6.3.3.3), encoded by Bacteroides_intestinalis_KLE1704__.RAST.CDS.1221.
- Holocarboxylase (biotin covalent bound to Lys residue of apoC) + ATP + Bicarbonate -> ADP + Carboxybiotin-carboxyl-carrier protein + proton + hydrogenphosphate in the cytosol. biotin-carboxyl-carrier-protein:carbon-dioxide ligase (ADP-forming), encoded by unknown gene and Bacteroides_intestinalis_KLE1704__.RAST.CDS.96 and Bacteroides_intestinalis_KLE1704__.RAST.CDS.97 and unknown gene.

Genes: Bacteroides_intestinalis_KLE1704__.RAST.CDS.1226, Bacteroides_intestinalis_KLE1704__.RAST.CDS.1225, Bacteroides_intestinalis_KLE1704__.RAST.CDS.4846, Bacteroides_intestinalis_KLE1704__.RAST.CDS.96, Bacteroides_intestinalis_KLE1704__.RAST.CDS.97, Bacteroides_intestinalis_KLE1704__.RAST.CDS.1221

Subsystem: Biotin metabolism